D-Glutamine and D-glutamate metabolism in Bacillus cereus (strain ATCC 10987)
Subsystem of Path2Models BMID000000141421, a genome-scale metabolic model of Bacillus cereus (strain ATCC 10987). It holds 7 reactions and 9 genes.
The model assigns no subsystems; reactions are grouped by the KEGG pathway of their KEGG reaction, so a group may be only a fragment of its pathway. Arrows are two-way because the pipeline did not curate directions.

1. L-Glutamine amidohydrolase, EC 1.4.1.13, 1.4.7.1, 3.5.1.2, 3.5.1.38, 4.3.3.6, 6.3.5.4, 6.3.5.5
   H2O + L-glutamine zwitterion <-> NH4(+) + L-glutamate  (intracellular)
   Genes: BCE_0553 or BCE_3731

2. L-glutamate:NAD+ oxidoreductase (deaminating), EC 1.4.1.2, 1.4.1.3, 1.4.1.4
   H2O + NAD(+) + L-glutamate <-> H(+) + NADH(2-) + NH4(+) + 2-oxoglutarate  (intracellular)
   Genes: BCE_1617 or BCE_0585 or BCE_1674

3. L-Glutamate:NADP+ oxidoreductase (deaminating), EC 1.4.1.13, 1.4.1.2, 1.4.1.3, 1.4.1.4
   H2O + NADP(+) + L-glutamate <-> H(+) + NH4(+) + 2-oxoglutarate + NADPH  (intracellular)
   Genes: BCE_0585 or BCE_1617 or BCE_1674

4. D-Glutamine amidohydrolase, EC 3.5.1.2, 3.5.1.35, 3.5.1.38
   NH4(+) + D-glutamate <-> D-glutamine + H2O  (intracellular)
   Genes: BCE_0553

5. glutamate racemase, EC 5.1.1.3
   L-glutamate <-> D-glutamate  (intracellular)
   Genes: BCE_0939 or BCE_4589

6. UDP-N-acetylmuramoyl-L-alanine:D-glutamate ligase(ADP-forming), EC 6.3.2.9
   H(+) + ADP + phosphate + UDP-N-acetylmuramoyl-L-alanyl-D-glutamate(4-) <-> UDP-N-acetylmuramoyl-L-alaninate(3-) + ATP + D-glutamate  (intracellular)
   Genes: BCE_3958

7. UDP-N-acetylmuramate:L-alanine ligase (ADP-forming), EC 6.3.2.8
   H(+) + UDP-N-acetylmuramoyl-L-alaninate(3-) + ADP + phosphate <-> ATP + L-alanine zwitterion + UDP-N-acetyl-alpha-D-muramate  (intracellular)
   Genes: BCE_4830